A KEGG organism pathway
Organism: Chlamydia psittaci GR9 (Prokaryotes > Bacteria > Chlamydiota > Chlamydia) (part 2 of 3)
Derived from the reference map by orthology, which does not show that the pathway is active here.

Reaction sequence 15:
(7) 6,7-Dimethyl-8-(D-ribityl)lumazine <=> Riboflavin. 2 6,7-Dimethyl-8-(D-ribityl)lumazine <=> Riboflavin + 5-Amino-6-(1-D-ribitylamino)uracil (R00066, EC 2.5.1.9). Catalysed by riboflavin synthase: ribE (B598_0242).
(8) Riboflavin <=> FMN. ATP + Riboflavin <=> ADP + FMN (R00549, EC 2.7.1.26). Catalysed by riboflavin kinase / FMN adenylyltransferase: ribF (B598_0508).
(9) FMN <=> FAD. ATP + FMN <=> Diphosphate + FAD (R00161, EC 2.7.7.2). Catalysed by riboflavin kinase / FMN adenylyltransferase: ribF.

Reaction sequence 16 (genes listed for only part of it):
(1) UDP-N-acetyl-alpha-D-glucosamine <=> UDP-3-O-(3-hydroxytetradecanoyl)-N-acetylglucosamine. (3R)-3-Hydroxytetradecanoyl-[acyl-carrier protein] + UDP-N-acetyl-alpha-D-glucosamine <=> Acyl-carrier protein + UDP-3-O-(3-hydroxytetradecanoyl)-N-acetylglucosamine (R04567, EC 2.3.1.129). Catalysed by UDP-N-acetylglucosamine acyltransferase: lpxA (B598_0105).
(2) UDP-3-O-(3-hydroxytetradecanoyl)-N-acetylglucosamine <=> UDP-3-O-(3-hydroxytetradecanoyl)-D-glucosamine. UDP-3-O-(3-hydroxytetradecanoyl)-N-acetylglucosamine + H2O <=> UDP-3-O-(3-hydroxytetradecanoyl)-D-glucosamine + Acetate (R04587, EC 3.5.1.108). Catalysed by UDP-3-O-[3-hydroxymyristoyl] N-acetylglucosamine deacetylase: lpxC (B598_0103).
(3) UDP-3-O-(3-hydroxytetradecanoyl)-D-glucosamine <=> UDP-2,3-bis(3-hydroxytetradecanoyl)glucosamine. UDP-3-O-(3-hydroxytetradecanoyl)-D-glucosamine + (3R)-3-Hydroxytetradecanoyl-[acyl-carrier protein] <=> UDP-2,3-bis(3-hydroxytetradecanoyl)glucosamine + Acyl-carrier protein (R04550, EC 2.3.1.191). Catalysed by UDP-3-O-[3-hydroxymyristoyl] glucosamine N-acyltransferase: lpxD (B598_0527).
(4) UDP-2,3-bis(3-hydroxytetradecanoyl)glucosamine <=> Lipid X. Reaction R04549. No gene is listed for this step.
(5) UDP-2,3-bis(3-hydroxytetradecanoyl)glucosamine + Lipid X <=> Lipid A disaccharide. UDP-2,3-bis(3-hydroxytetradecanoyl)glucosamine + Lipid X <=> UDP + Lipid A disaccharide (R04606, EC 2.4.1.182). Catalysed by lipid-A-disaccharide synthase: lpxB (B598_0841).
(6) Lipid A disaccharide <=> 2,3,2'3'-Tetrakis(3-hydroxytetradecanoyl)-D-glucosaminyl-1,6-beta-D-glucosamine 1,4'-bisphosphate. ATP + Lipid A disaccharide <=> ADP + 2,3,2'3'-Tetrakis(3-hydroxytetradecanoyl)-D-glucosaminyl-1,6-beta-D-glucosamine 1,4'-bisphosphate (R04657, EC 2.7.1.130). Catalysed by tetraacyldisaccharide 4'-kinase: lpxK (B598_0245).
(7) 2,3,2'3'-Tetrakis(3-hydroxytetradecanoyl)-D-glucosaminyl-1,6-beta-D-glucosamine 1,4'-bisphosphate <=> 3-Deoxy-D-manno-octulosonyl-lipid IV(A). 2,3,2'3'-Tetrakis(3-hydroxytetradecanoyl)-D-glucosaminyl-1,6-beta-D-glucosamine 1,4'-bisphosphate + CMP-3-deoxy-D-manno-octulosonate <=> 3-Deoxy-D-manno-octulosonyl-lipid IV(A) + CMP (R04658, EC 2.4.99.12). Catalysed by 3-deoxy-D-manno-octulosonic-acid transferase: B598_0655.
(8) 3-Deoxy-D-manno-octulosonyl-lipid IV(A) <=> KDO2-lipid IVA. 3-Deoxy-D-manno-octulosonyl-lipid IV(A) + CMP-3-deoxy-D-manno-octulosonate <=> KDO2-lipid IVA + CMP (R05074, EC 2.4.99.13). Catalysed by 3-deoxy-D-manno-octulosonic-acid transferase: B598_0655.
(9) KDO2-lipid IVA <=> Lauroyl-KDO2-lipid IV(A). Dodecanoyl-[acyl-carrier protein] + KDO2-lipid IVA <=> Lauroyl-KDO2-lipid IV(A) + Acyl-carrier protein (R05146, EC 2.3.1.241). Catalysed by Kdo2-lipid IVA lauroyltransferase/acyltransferase: B598_0718.
(10) Lauroyl-KDO2-lipid IV(A) <=> KDO2-lipid A. Reaction R05075. No gene is listed for this step.

Reaction sequence 17 (genes listed for only part of it):
(1) Oxaloacetate <=> Phosphoenolpyruvate. GTP + Oxaloacetate <=> GDP + Phosphoenolpyruvate + CO2 (R00431, EC 4.1.1.32). Catalysed by phosphoenolpyruvate carboxykinase (GTP): B598_0981. Alternatively: ITP + Oxaloacetate <=> IDP + Phosphoenolpyruvate + CO2 (R00726, EC 4.1.1.32). Catalysed by phosphoenolpyruvate carboxykinase (GTP): B598_0981.
(2) Phosphoenolpyruvate <=> 2-Phospho-D-glycerate. Reaction R00658 (eno), as in step 5 of reaction sequence 6.
(3) 2-Phospho-D-glycerate <=> 3-Phospho-D-glycerate. Reaction R01518 (gpm1), as in step 4 of reaction sequence 6.
(4) 3-Phospho-D-glycerate <=> 3-Phospho-D-glyceroyl phosphate. Reaction R01512 (pgk), as in step 3 of reaction sequence 6.
(5) 3-Phospho-D-glyceroyl phosphate <=> D-Glyceraldehyde 3-phosphate. Reaction R01061 (gap), as in step 2 of reaction sequence 6.
(6) D-Glyceraldehyde 3-phosphate <=> Glycerone phosphate. Reaction R01015 (tpiA), as in step 1 of reaction sequence 6.
(7) Glycerone phosphate + D-Glyceraldehyde 3-phosphate <=> D-Fructose 1,6-bisphosphate. Reaction R01068 (B598_0546), as in step 5 of reaction sequence 14.
(8) D-Fructose 1,6-bisphosphate <=> D-Fructose 6-phosphate. Reaction R00762. No gene is listed for this step.

Reaction sequence 18 (genes listed for only part of it):
(1) D-Glyceraldehyde 3-phosphate + Pyruvate <=> 1-Deoxy-D-xylulose 5-phosphate. Pyruvate + D-Glyceraldehyde 3-phosphate <=> 1-Deoxy-D-xylulose 5-phosphate + CO2 (R05636, EC 2.2.1.7). Catalysed by 1-deoxy-D-xylulose-5-phosphate synthase: dxs (B598_0339).
(2) 1-Deoxy-D-xylulose 5-phosphate <=> 2-C-Methyl-D-erythritol 4-phosphate. 2-C-Methyl-D-erythritol 4-phosphate + NADP+ <=> 1-Deoxy-D-xylulose 5-phosphate + NADPH + H+ (R05688, EC 1.1.1.267). Catalysed by 1-deoxy-D-xylulose-5-phosphate reductoisomerase: dxr (B598_0487).
(3) 2-C-Methyl-D-erythritol 4-phosphate <=> 4-(Cytidine 5'-diphospho)-2-C-methyl-D-erythritol. 2-C-Methyl-D-erythritol 4-phosphate + CTP <=> 4-(Cytidine 5'-diphospho)-2-C-methyl-D-erythritol + Diphosphate (R05633, EC 2.7.7.60). Catalysed by 2-C-methyl-D-erythritol 4-phosphate cytidylyltransferase: ispD (B598_0185).
(4) 4-(Cytidine 5'-diphospho)-2-C-methyl-D-erythritol <=> 2-Phospho-4-(cytidine 5'-diphospho)-2-C-methyl-D-erythritol. 4-(Cytidine 5'-diphospho)-2-C-methyl-D-erythritol + ATP <=> 2-Phospho-4-(cytidine 5'-diphospho)-2-C-methyl-D-erythritol + ADP (R05634, EC 2.7.1.148). Catalysed by 4-diphosphocytidyl-2-C-methyl-D-erythritol kinase: ispE (B598_0870).
(5) 2-Phospho-4-(cytidine 5'-diphospho)-2-C-methyl-D-erythritol <=> 2-C-Methyl-D-erythritol 2,4-cyclodiphosphate. 2-Phospho-4-(cytidine 5'-diphospho)-2-C-methyl-D-erythritol <=> 2-C-Methyl-D-erythritol 2,4-cyclodiphosphate + CMP (R05637, EC 4.6.1.12). Catalysed by 2-C-methyl-D-erythritol 2,4-cyclodiphosphate synthase: ispF (B598_0222).
(6) 2-C-Methyl-D-erythritol 2,4-cyclodiphosphate <=> 1-Hydroxy-2-methyl-2-butenyl 4-diphosphate. 2-C-Methyl-D-erythritol 2,4-cyclodiphosphate + 2 Reduced ferredoxin <=> 1-Hydroxy-2-methyl-2-butenyl 4-diphosphate + H2O + 2 Oxidized ferredoxin (R08689, EC 1.17.7.1). Catalysed by (E)-4-hydroxy-3-methylbut-2-enyl-diphosphate synthase: ispG (B598_0464). Alternatively: 1-Hydroxy-2-methyl-2-butenyl 4-diphosphate + H2O + Oxidized flavodoxin <=> 2-C-Methyl-D-erythritol 2,4-cyclodiphosphate + Reduced flavodoxin (R10859, EC 1.17.7.3). Catalysed by (E)-4-hydroxy-3-methylbut-2-enyl-diphosphate synthase: ispG.
(7) 1-Hydroxy-2-methyl-2-butenyl 4-diphosphate <=> Isopentenyl diphosphate. 1-Hydroxy-2-methyl-2-butenyl 4-diphosphate + 2 Reduced ferredoxin + 2 H+ <=> Isopentenyl diphosphate + 2 Oxidized ferredoxin + H2O (R05884, EC 1.17.7.4). Catalysed by 4-hydroxy-3-methylbut-2-en-1-yl diphosphate reductase: ispH (B598_0792).
(8) Isopentenyl diphosphate <=> Dimethylallyl diphosphate. Reaction R01123. No gene is listed for this step.

Reaction sequence 19 (genes listed for only part of it):
(1) Malonyl-[acyl-carrier protein] <=> Malonyl-[acp] methyl ester. Reaction R09543. No gene is listed for this step.
(2) Malonyl-[acp] methyl ester <=> 3-Ketoglutaryl-[acp] methyl ester. Malonyl-[acp] methyl ester + Malonyl-[acyl-carrier protein] <=> 3-Ketoglutaryl-[acp] methyl ester + CO2 + Acyl-carrier protein (R10115, EC 2.3.1.179). Catalysed by 3-oxoacyl-[acyl-carrier-protein] synthase II: fabF.
(3) 3-Ketoglutaryl-[acp] methyl ester <=> 3-Hydroxyglutaryl-[acp] methyl ester. 3-Ketoglutaryl-[acp] methyl ester + NADPH + H+ <=> 3-Hydroxyglutaryl-[acp] methyl ester + NADP+ (R10116, EC 1.1.1.100). Catalysed by 3-oxoacyl-[acyl-carrier protein] reductase: fabG, B598_0764.
(4) 3-Hydroxyglutaryl-[acp] methyl ester <=> Enoylglutaryl-[acp] methyl ester. 3-Hydroxyglutaryl-[acp] methyl ester <=> Enoylglutaryl-[acp] methyl ester + H2O (R10117, EC 4.2.1.59). Catalysed by 3-hydroxyacyl-[acyl-carrier-protein] dehydratase: fabZ.
(5) Enoylglutaryl-[acp] methyl ester <=> Glutaryl-[acp] methyl ester. Enoylglutaryl-[acp] methyl ester + NADPH + H+ <=> Glutaryl-[acp] methyl ester + NADP+ (R10118, EC 1.3.1.10). Catalysed by enoyl-[acyl-carrier protein] reductase I: B598_0424.
(6) Glutaryl-[acp] methyl ester <=> 3-Ketopimeloyl-[acp] methyl ester. Glutaryl-[acp] methyl ester + Malonyl-[acyl-carrier protein] <=> 3-Ketopimeloyl-[acp] methyl ester + CO2 + Acyl-carrier protein (R10119, EC 2.3.1.179). Catalysed by 3-oxoacyl-[acyl-carrier-protein] synthase II: fabF.
(7) 3-Ketopimeloyl-[acp] methyl ester <=> 3-Hydroxypimeloyl-[acp] methyl ester. 3-Ketopimeloyl-[acp] methyl ester + NADPH + H+ <=> 3-Hydroxypimeloyl-[acp] methyl ester + NADP+ (R10120, EC 1.1.1.100). Catalysed by 3-oxoacyl-[acyl-carrier protein] reductase: fabG, B598_0764.
(8) 3-Hydroxypimeloyl-[acp] methyl ester <=> Enoylpimeloyl-[acp] methyl ester. 3-Hydroxypimeloyl-[acp] methyl ester <=> Enoylpimeloyl-[acp] methyl ester + H2O (R10121, EC 4.2.1.59). Catalysed by 3-hydroxyacyl-[acyl-carrier-protein] dehydratase: fabZ.
(9) Enoylpimeloyl-[acp] methyl ester <=> Pimeloyl-[acyl-carrier protein] methyl ester. Enoylpimeloyl-[acp] methyl ester + NADPH + H+ <=> Pimeloyl-[acyl-carrier protein] methyl ester + NADP+ (R10122, EC 1.3.1.10). Catalysed by enoyl-[acyl-carrier protein] reductase I: B598_0424.
(10) Pimeloyl-[acyl-carrier protein] methyl ester <=> Pimeloyl-[acyl-carrier protein]. Reaction R09725. No gene is listed for this step.

Reaction sequence 20 (genes listed for only part of it):
(1) GTP <=> 2,5-Diamino-6-(5-phospho-D-ribosylamino)pyrimidin-4(3H)-one. Reaction R00425 (ribB), as in step 1 of reaction sequence 15.
(2) 2,5-Diamino-6-(5-phospho-D-ribosylamino)pyrimidin-4(3H)-one <=> Dihydroneopterin phosphate. Reaction R11072. No gene is listed for this step.
(3) Dihydroneopterin phosphate <=> 7,8-Dihydroneopterin. Reaction R04621. No gene is listed for this step.
(4) 7,8-Dihydroneopterin <=> 6-(Hydroxymethyl)-7,8-dihydropterin. 7,8-Dihydroneopterin <=> Glycolaldehyde + 6-(Hydroxymethyl)-7,8-dihydropterin (R03504, EC 4.1.2.25). Catalysed by 7,8-dihydroneopterin aldolase/epimerase/oxygenase: folB (B598_1071).
(5) 6-(Hydroxymethyl)-7,8-dihydropterin <=> 6-Hydroxymethyl-7,8-dihydropterin diphosphate. ATP + 6-(Hydroxymethyl)-7,8-dihydropterin <=> AMP + 6-Hydroxymethyl-7,8-dihydropterin diphosphate (R03503, EC 2.7.6.3). Catalysed by 2-amino-4-hydroxy-6-hydroxymethyldihydropteridine diphosphokinase / dihydropteroate synthase: folK (B598_1070).
(6) From the product of step 4: 6-(Hydroxymethyl)-7,8-dihydropterin <=> Dihydropteroate. 6-(Hydroxymethyl)-7,8-dihydropterin + 4-Aminobenzoate <=> Dihydropteroate + H2O (R03066, EC 2.5.1.15). Catalysed by 2-amino-4-hydroxy-6-hydroxymethyldihydropteridine diphosphokinase / dihydropteroate synthase: folK.
(7) From the product of step 5: 6-Hydroxymethyl-7,8-dihydropterin diphosphate <=> Dihydropteroate. 6-Hydroxymethyl-7,8-dihydropterin diphosphate + 4-Aminobenzoate <=> Diphosphate + Dihydropteroate (R03067, EC 2.5.1.15). Catalysed by 2-amino-4-hydroxy-6-hydroxymethyldihydropteridine diphosphokinase / dihydropteroate synthase: folK.
(8) Dihydropteroate <=> Dihydrofolate. ATP + Dihydropteroate + L-Glutamate <=> ADP + Orthophosphate + Dihydrofolate (R02237, EC 6.3.2.12, 6.3.2.17). Catalysed by dihydrofolate synthase / folylpolyglutamate synthase: B598_1068.
(9) Dihydrofolate <=> Tetrahydrofolate. Tetrahydrofolate + NAD+ <=> Dihydrofolate + NADH + H+ (R00936, EC 1.5.1.3). Catalysed by dihydrofolate reductase: B598_1069. Alternatively: Tetrahydrofolate + NADP+ <=> Dihydrofolate + NADPH + H+ (R00939, EC 1.5.1.3). Catalysed by dihydrofolate reductase: B598_1069.

Reaction sequence 21 (genes listed for only part of it):
(1) L-Glutamyl-tRNA(Glu) <=> (S)-4-Amino-5-oxopentanoate. Reaction R04109 (B598_0035), as in step 2 of reaction sequence 3.
(2) (S)-4-Amino-5-oxopentanoate <=> 5-Aminolevulinate. Reaction R02272 (B598_0676), as in step 3 of reaction sequence 3.
(3) 5-Aminolevulinate <=> Porphobilinogen. Reaction R00036 (hemB), as in step 4 of reaction sequence 3.
(4) Porphobilinogen <=> Hydroxymethylbilane. Reaction R00084 (B598_0372), as in step 5 of reaction sequence 3.
(5) Hydroxymethylbilane <=> Uroporphyrinogen III. Reaction R03165 (B598_0253), as in step 6 of reaction sequence 3.
(6) Uroporphyrinogen III <=> Coproporphyrinogen III. Reaction R03197 (B598_0934), as in step 7 of reaction sequence 3.
(7) Coproporphyrinogen III <=> Coproporphyrin III. Coproporphyrinogen III + 3 Oxygen <=> Coproporphyrin III + 3 Hydrogen peroxide (R04178, EC 1.3.3.15). Catalysed by protoporphyrinogen/coproporphyrinogen III oxidase: hemG.
(8) Coproporphyrin III <=> Fe-coproporphyrin III. Fe-coproporphyrin III + 2 H+ <=> Coproporphyrin III + Fe2+ (R11329, EC 4.99.1.9). Catalysed by protoporphyrin/coproporphyrin ferrochelatase: hemH.
(9) Fe-coproporphyrin III <=> Heme. Reaction R11522. No gene is listed for this step.

Reaction sequence 22 (genes listed for only part of it):
(1) L-Aspartate <=> 4-Phospho-L-aspartate. ATP + L-Aspartate <=> ADP + 4-Phospho-L-aspartate (R00480, EC 2.7.2.4). Catalysed by aspartate kinase: B598_0758.
(2) 4-Phospho-L-aspartate <=> L-Aspartate 4-semialdehyde. L-Aspartate 4-semialdehyde + Orthophosphate + NADP+ <=> 4-Phospho-L-aspartate + NADPH + H+ (R02291, EC 1.2.1.11). Catalysed by aspartate-semialdehyde dehydrogenase: asd (B598_0759).
(3) L-Aspartate 4-semialdehyde <=> (2S,4S)-4-Hydroxy-2,3,4,5-tetrahydrodipicolinate. L-Aspartate 4-semialdehyde + Pyruvate <=> (2S,4S)-4-Hydroxy-2,3,4,5-tetrahydrodipicolinate + H2O (R10147, EC 4.3.3.7). Catalysed by 4-hydroxy-tetrahydrodipicolinate synthase: dapA (B598_0757).
(4) (2S,4S)-4-Hydroxy-2,3,4,5-tetrahydrodipicolinate <=> 2,3,4,5-Tetrahydrodipicolinate. 2,3,4,5-Tetrahydrodipicolinate + NAD+ + H2O <=> (2S,4S)-4-Hydroxy-2,3,4,5-tetrahydrodipicolinate + NADH + H+ (R04198, EC 1.17.1.8). Catalysed by 4-hydroxy-tetrahydrodipicolinate reductase: B598_0760. Alternatively: 2,3,4,5-Tetrahydrodipicolinate + NADP+ + H2O <=> (2S,4S)-4-Hydroxy-2,3,4,5-tetrahydrodipicolinate + NADPH + H+ (R04199, EC 1.17.1.8). Catalysed by 4-hydroxy-tetrahydrodipicolinate reductase: B598_0760.
(5) 2,3,4,5-Tetrahydrodipicolinate <=> LL-2,6-Diaminoheptanedioate. LL-2,6-Diaminoheptanedioate + 2-Oxoglutarate <=> 2,3,4,5-Tetrahydrodipicolinate + L-Glutamate + H2O (R07613, EC 2.6.1.83). Catalysed by LL-diaminopimelate aminotransferase: dapL (B598_0279).
(6) LL-2,6-Diaminoheptanedioate <=> meso-2,6-Diaminoheptanedioate (R02735, EC 5.1.1.7). Catalysed by diaminopimelate epimerase: dapF (B598_0256).
(7) meso-2,6-Diaminoheptanedioate <=> L-Lysine. Reaction R00451. No gene is listed for this step.

Reaction sequence 23:
(1) D-Fructose 6-phosphate <=> D-Glucosamine 6-phosphate. Reaction R00768 (glmS), as in step 1 of reaction sequence 11.
(2) D-Glucosamine 6-phosphate <=> alpha-D-Glucosamine 1-phosphate. Reaction R02060 (glmM), as in step 2 of reaction sequence 11.
(3) alpha-D-Glucosamine 1-phosphate <=> N-Acetyl-alpha-D-glucosamine 1-phosphate. Reaction R05332 (B598_1079), as in step 3 of reaction sequence 11.
(4) N-Acetyl-alpha-D-glucosamine 1-phosphate <=> UDP-N-acetyl-alpha-D-glucosamine. Reaction R00416 (B598_0976), as in step 4 of reaction sequence 11.
(5) UDP-N-acetyl-alpha-D-glucosamine <=> UDP-N-acetyl-3-(1-carboxyvinyl)-D-glucosamine. Phosphoenolpyruvate + UDP-N-acetyl-alpha-D-glucosamine <=> UDP-N-acetyl-3-(1-carboxyvinyl)-D-glucosamine + Orthophosphate (R00660, EC 2.5.1.7). Catalysed by UDP-N-acetylglucosamine 1-carboxyvinyltransferase: murA (B598_0193).
(6) UDP-N-acetyl-3-(1-carboxyvinyl)-D-glucosamine <=> UDP-N-acetylmuramate. UDP-N-acetylmuramate + NAD+ <=> UDP-N-acetyl-3-(1-carboxyvinyl)-D-glucosamine + NADH + H+ (R03191, EC 1.3.1.98). Catalysed by UDP-N-acetylmuramate dehydrogenase: murB (B598_0822). Alternatively: UDP-N-acetylmuramate + NADP+ <=> UDP-N-acetyl-3-(1-carboxyvinyl)-D-glucosamine + NADPH + H+ (R03192, EC 1.3.1.98). Catalysed by UDP-N-acetylmuramate dehydrogenase: murB.

Reaction sequence 24 (genes listed for only part of it):
(1) UDP <=> dUDP. Reaction R02018 (B598_0827, B598_0826), as in step 7 of reaction sequence 4.
(2) dUDP <=> dUTP. Reaction R02331 (ndk), as in step 8 of reaction sequence 4.
(3) dUTP <=> dUMP. dUTP + H2O <=> dUMP + Diphosphate (R02100, EC 3.6.1.23). Catalysed by dUTP diphosphatase: dut (B598_0379).
(4) dUMP <=> dTMP. Reaction R02101 or R06613. No gene is listed for this step.
(5) dTMP <=> dTDP. ATP + dTMP <=> ADP + dTDP (R02094, EC 2.7.4.9). Catalysed by dTMP kinase: tmk (B598_0555).
(6) dTDP <=> dTTP. ATP + dTDP <=> ADP + dTTP (R02093, EC 2.7.4.6). Catalysed by nucleoside-diphosphate kinase: ndk.

Reaction sequence 25 (genes listed for only part of it):
(1) AMP <=> IMP. Reaction R00181. No gene is listed for this step.
(2) IMP <=> Inosine. IMP + H2O <=> Inosine + Orthophosphate (R01126, EC 3.1.3.5). Catalysed by 5'/3'-nucleotidase: surE (B598_0569).
(3) From the substrate of step 1: AMP <=> Adenosine. AMP + H2O <=> Adenosine + Orthophosphate (R00183, EC 3.1.3.5). Catalysed by 5'/3'-nucleotidase: surE.
(4) Adenosine <=> Inosine. Adenosine + H2O <=> Inosine + Ammonia (R01560, EC 3.5.4.4). Catalysed by purine-nucleoside/S-methyl-5'-thioadenosine phosphorylase / adenosine deaminase: B598_0463.
(5) Inosine <=> Hypoxanthine. Inosine + Orthophosphate <=> Hypoxanthine + alpha-D-Ribose 1-phosphate (R01863, EC 2.4.2.1). Catalysed by purine-nucleoside/S-methyl-5'-thioadenosine phosphorylase / adenosine deaminase: B598_0463.
(6) Hypoxanthine <=> Xanthine. Reaction R01768 or R01769. No gene is listed for this step.
(7) Xanthine <=> Urate. Reaction R02103 or R02107. No gene is listed for this step.

Reaction sequence 26:
(1) Dimethylallyl diphosphate + Isopentenyl diphosphate <=> Geranyl diphosphate. Dimethylallyl diphosphate + Isopentenyl diphosphate <=> Diphosphate + Geranyl diphosphate (R01658, EC 2.5.1.1). Catalysed by geranylgeranyl diphosphate synthase, type II: B598_1080.
(2) Geranyl diphosphate + Isopentenyl diphosphate <=> trans,trans-Farnesyl diphosphate. Geranyl diphosphate + Isopentenyl diphosphate <=> Diphosphate + trans,trans-Farnesyl diphosphate (R02003, EC 2.5.1.10). Catalysed by geranylgeranyl diphosphate synthase, type II: B598_1080.
(3) trans,trans-Farnesyl diphosphate + Isopentenyl diphosphate <=> Geranylgeranyl diphosphate. trans,trans-Farnesyl diphosphate + Isopentenyl diphosphate <=> Diphosphate + Geranylgeranyl diphosphate (R02061, EC 2.5.1.29). Catalysed by geranylgeranyl diphosphate synthase, type II: B598_1080.

Reaction sequence 27 (genes listed for only part of it):
(1) D-Ribulose 5-phosphate <=> D-Arabinose 5-phosphate. D-Arabinose 5-phosphate <=> D-Ribulose 5-phosphate (R01530, EC 5.3.1.13). Catalysed by arabinose-5-phosphate isomerase: B598_0248.
(2) D-Arabinose 5-phosphate <=> 3-Deoxy-D-manno-octulosonate 8-phosphate. 3-Deoxy-D-manno-octulosonate 8-phosphate + Orthophosphate <=> Phosphoenolpyruvate + D-Arabinose 5-phosphate + H2O (R03254, EC 2.5.1.55). Catalysed by 2-dehydro-3-deoxyphosphooctonate aldolase (KDO 8-P synthase): kdsA (B598_0027).
(3) 3-Deoxy-D-manno-octulosonate 8-phosphate <=> 3-Deoxy-D-manno-octulosonate. Reaction R03350. No gene is listed for this step.
(4) 3-Deoxy-D-manno-octulosonate <=> CMP-3-deoxy-D-manno-octulosonate. CTP + 3-Deoxy-D-manno-octulosonate <=> Diphosphate + CMP-3-deoxy-D-manno-octulosonate (R03351, EC 2.7.7.38). Catalysed by 3-deoxy-manno-octulosonate cytidylyltransferase (CMP-KDO synthetase): kdsB (B598_0637).

Reaction sequence 28 (genes listed for only part of it):
(1) Tetrahydrofolate <=> 5,10-Methylenetetrahydrofolate. 5,10-Methylenetetrahydrofolate + Glycine + H2O <=> Tetrahydrofolate + L-Serine (R00945, EC 2.1.2.1). Catalysed by glycine hydroxymethyltransferase: glyA (B598_0254).
(2) 5,10-Methylenetetrahydrofolate <=> 5,10-Methenyltetrahydrofolate. 5,10-Methylenetetrahydrofolate + NADP+ <=> 5,10-Methenyltetrahydrofolate + NADPH (R01220, EC 1.5.1.5). Catalysed by methylenetetrahydrofolate dehydrogenase (NADP+) / methenyltetrahydrofolate cyclohydrolase: B598_0494.
(3) 5,10-Methenyltetrahydrofolate <=> 10-Formyltetrahydrofolate. 5,10-Methenyltetrahydrofolate + H2O <=> 10-Formyltetrahydrofolate + H+ (R01655, EC 3.5.4.9). Catalysed by methylenetetrahydrofolate dehydrogenase (NADP+) / methenyltetrahydrofolate cyclohydrolase: B598_0494.
(4) 10-Formyltetrahydrofolate <=> Tetrahydrofolate. Reaction R00943. No gene is listed for this step.

Reaction sequence 29 (genes listed for only part of it):
(1) IMP <=> N6-(1,2-Dicarboxyethyl)-AMP. Reaction R01135. No gene is listed for this step.
(2) N6-(1,2-Dicarboxyethyl)-AMP <=> AMP. Reaction R01083. No gene is listed for this step.
(3) AMP <=> ADP. ATP + AMP <=> 2 ADP (R00127, EC 2.7.4.3). Catalysed by adenylate kinase: B598_0587.
(4) ADP <=> ATP. ATP + NDP <=> ADP + Nucleoside triphosphate (R00331, EC 2.7.4.6). Catalysed by nucleoside-diphosphate kinase: ndk.

Reaction sequence 30 (genes listed for only part of it):
(1) IMP <=> Xanthosine 5'-phosphate. Reaction R01130. No gene is listed for this step.
(2) Xanthosine 5'-phosphate <=> GMP. Reaction R01230 or R01231. No gene is listed for this step.
(3) GMP <=> GDP. ATP + GMP <=> ADP + GDP (R00332, EC 2.7.4.8). Catalysed by guanylate kinase: gmk (B598_0697).
(4) GDP <=> GTP. ATP + GDP <=> ADP + GTP (R00330, EC 2.7.4.6). Catalysed by nucleoside-diphosphate kinase: ndk.

Reaction sequence 31 (genes listed for only part of it):
(1) sn-Glycerol 3-phosphate <=> 1-Acyl-sn-glycerol 3-phosphate. sn-Glycerol 3-phosphate + Acyl-CoA <=> 1-Acyl-sn-glycerol 3-phosphate + CoA (R00851, EC 2.3.1.15). Catalysed by glycerol-3-phosphate O-acyltransferase: B598_0865.
(2) 1-Acyl-sn-glycerol 3-phosphate <=> Phosphatidate. Phosphatidate + CoA <=> 1-Acyl-sn-glycerol 3-phosphate + Acyl-CoA (R02241, EC 2.3.1.51). Catalysed by 1-acyl-sn-glycerol-3-phosphate acyltransferase: B598_0195, B598_0899.
(3) Phosphatidate <=> 1,2-Diacyl-sn-glycerol. Reaction R02239. No gene is listed for this step.
(4) 1,2-Diacyl-sn-glycerol <=> Triacylglycerol. Reaction R02251. No gene is listed for this step.

Reaction sequence 32 (genes listed for only part of it):
(1) Octanoyl-[acp] <=> [Lipoyl-carrier protein E2]-N6-octanoyl-L-lysine. Reaction R12427. No gene is listed for this step.
(2) [Lipoyl-carrier protein E2]-N6-octanoyl-L-lysine <=> Enzyme N6-(dihydrolipoyl)lysine. [Lipoyl-carrier protein E2]-N6-octanoyl-L-lysine + [Fe-S] cluster scaffold protein carrying a [4Fe-4S]2+ cluster + 2 S-Adenosyl-L-methionine + 2 Reduced [2Fe-2S] ferredoxin + 8 H+ <=> Enzyme N6-(dihydrolipoyl)lysine + [Fe-S] cluster scaffold protein + 2 Hydrogen sulfide + 4 Fe2+ + 2 L-Methionine + 2 5'-Deoxyadenosine + 2 Oxidized [2Fe-2S] ferredoxin (R12423, EC 2.8.1.8). Catalysed by lipoyl synthase: lipA (B598_1001).
(3) From the substrate of step 1: Octanoyl-[acp] <=> [Glycine cleavage system H]-N6-octanoyl-L-lysine. Reaction R12428. No gene is listed for this step.
(4) [Glycine cleavage system H]-N6-octanoyl-L-lysine <=> Dihydrolipoylprotein. [Glycine cleavage system H]-N6-octanoyl-L-lysine + [Fe-S] cluster scaffold protein carrying a [4Fe-4S]2+ cluster + 2 S-Adenosyl-L-methionine + 2 Reduced [2Fe-2S] ferredoxin + 8 H+ <=> Dihydrolipoylprotein + [Fe-S] cluster scaffold protein + 2 Hydrogen sulfide + 4 Fe2+ + 2 L-Methionine + 2 5'-Deoxyadenosine + 2 Oxidized [2Fe-2S] ferredoxin (R12424, EC 2.8.1.8). Catalysed by lipoyl synthase: lipA.

Reaction sequence 33 (genes listed for only part of it):
(1) GMP <=> Guanosine. GMP + H2O <=> Guanosine + Orthophosphate (R01227, EC 3.1.3.5). Catalysed by 5'/3'-nucleotidase: surE.
(2) Guanosine <=> Guanine. Guanosine + Orthophosphate <=> Guanine + alpha-D-Ribose 1-phosphate (R02147, EC 2.4.2.1). Catalysed by purine-nucleoside/S-methyl-5'-thioadenosine phosphorylase / adenosine deaminase: B598_0463.
(3) Guanine <=> Xanthine. Reaction R01676. No gene is listed for this step.
(4) Xanthine <=> Urate. Reaction R02103 or R02107. No gene is listed for this step.

Reaction sequence 34 (genes listed for only part of it):
(1) 5-(2-Hydroxyethyl)-4-methylthiazole <=> 4-Methyl-5-(2-phosphooxyethyl)thiazole. ATP + 5-(2-Hydroxyethyl)-4-methylthiazole <=> ADP + 4-Methyl-5-(2-phosphooxyethyl)thiazole (R04448, EC 2.7.1.50). Catalysed by hydroxyethylthiazole kinase: B598_0233.
(2) New starting compound: 4-Amino-5-hydroxymethyl-2-methylpyrimidine <=> 4-Amino-2-methyl-5-(phosphooxymethyl)pyrimidine. Reaction R03471. No gene is listed for this step.
(3) 4-Amino-2-methyl-5-(phosphooxymethyl)pyrimidine <=> 4-Amino-5-hydroxymethyl-2-methylpyrimidine diphosphate. Reaction R04509. No gene is listed for this step.
(4) 4-Amino-5-hydroxymethyl-2-methylpyrimidine diphosphate + 4-Methyl-5-(2-phosphooxyethyl)thiazole <=> Thiamin monophosphate. 4-Amino-5-hydroxymethyl-2-methylpyrimidine diphosphate + 4-Methyl-5-(2-phosphooxyethyl)thiazole <=> Diphosphate + Thiamin monophosphate (R03223, EC 2.5.1.3). Catalysed by thiamine-phosphate pyrophosphorylase: B598_0232.

Further reactions:
- 5'-Methylthioadenosine <=> S-Methyl-5-thio-D-ribose 1-phosphate. 5'-Methylthioadenosine + Orthophosphate <=> Adenine + S-Methyl-5-thio-D-ribose 1-phosphate (R01402, EC 2.4.2.28). Catalysed by purine-nucleoside/S-methyl-5'-thioadenosine phosphorylase / adenosine deaminase: B598_0463.
- trans-Anhydromevalonate 5-phosphate <=> Isopentenyl phosphate. trans-Anhydromevalonate 5-phosphate <=> Isopentenyl phosphate + CO2 (R12895, EC 4.1.1.126). Catalysed by flavin prenyltransferase: B598_0565.
- D-Fructose 6-phosphate <=> D-Fructose 1,6-bisphosphate. ATP + D-Fructose 6-phosphate <=> ADP + D-Fructose 1,6-bisphosphate (R00756, EC 2.7.1.11). Catalysed by 6-phosphofructokinase 1: B598_0650.
- Glycine <=> Ammonia. Glycine + Tetrahydrofolate + NAD+ <=> 5,10-Methylenetetrahydrofolate + Ammonia + CO2 + NADH + H+ (R01221, EC 1.4.1.27). Catalysed by dihydrolipoyl dehydrogenase: lpdA; glycine cleavage system H protein: gcvH (B598_0393).
- 4-Amino-5-hydroxymethyl-2-methylpyrimidine diphosphate + 2-(2-Carboxy-4-methylthiazol-5-yl)ethyl phosphate <=> Thiamin monophosphate. 4-Amino-5-hydroxymethyl-2-methylpyrimidine diphosphate + 2-(2-Carboxy-4-methylthiazol-5-yl)ethyl phosphate <=> Thiamin monophosphate + Diphosphate + CO2 (R10712, EC 2.5.1.3). Catalysed by thiamine-phosphate pyrophosphorylase: B598_0232.
- Demethylmenaquinol <=> Menaquinol. Demethylmenaquinol + S-Adenosyl-L-methionine <=> Menaquinol + S-Adenosyl-L-homocysteine (R09736, EC 2.1.1.163). Catalysed by demethylmenaquinone methyltransferase / 2-methoxy-6-polyprenyl-1,4-benzoquinol methylase: B598_0258.
- 4-Hydroxybenzoate + all-trans-Polyprenyl diphosphate <=> 4-Hydroxy-3-polyprenylbenzoate. all-trans-Polyprenyl diphosphate + 4-Hydroxybenzoate <=> 4-Hydroxy-3-polyprenylbenzoate + Diphosphate (R05000, EC 2.5.1.39). Catalysed by 4-hydroxybenzoate polyprenyltransferase: B598_0564.
- 4-Hydroxy-3-polyprenylbenzoate <=> 2-Polyprenylphenol. 2-Polyprenylphenol + CO2 <=> 4-Hydroxy-3-polyprenylbenzoate (R04985, EC 4.1.1.98). Catalysed by flavin prenyltransferase: B598_0565.
- 2-Methoxy-6-all-trans-polyprenyl-1,4-benzoquinol <=> 5-Methoxy-2-methyl-3-(all-trans-polyprenyl)benzene-1,4-diol. S-Adenosyl-L-methionine + 2-Methoxy-6-all-trans-polyprenyl-1,4-benzoquinol <=> S-Adenosyl-L-homocysteine + 5-Methoxy-2-methyl-3-(all-trans-polyprenyl)benzene-1,4-diol (R09737, EC 2.1.1.201). Catalysed by demethylmenaquinone methyltransferase / 2-methoxy-6-polyprenyl-1,4-benzoquinol methylase: B598_0258.
- 4-Methyl-2-oxopentanoate + Thiamin diphosphate <=> 3-Methyl-1-hydroxybutyl-ThPP + CO2 (R07601, EC 1.2.4.4). Catalysed by 2-oxoisovalerate dehydrogenase E1 component: B598_0360.
- 3-Methyl-1-hydroxybutyl-ThPP + Enzyme N6-(lipoyl)lysine <=> [Dihydrolipoyllysine-residue (2-methylpropanoyl)transferase] S-(3-methylbutanoyl)dihydrolipoyllysine + Thiamin diphosphate (R07602, EC 1.2.4.4). Catalysed by 2-oxoisovalerate dehydrogenase E1 component: B598_0360.
- D-Mannose 6-phosphate <=> D-Mannose 1-phosphate (R01818, EC 5.4.2.8). Catalysed by phosphomannomutase: B598_0376.
- Oxaloacetate <=> L-Aspartate. L-Aspartate + 2-Oxoglutarate <=> Oxaloacetate + L-Glutamate (R00355, EC 2.6.1.1). Catalysed by aspartate aminotransferase: B598_0006.
- Anthraniloyl-CoA <=> 2-Methylquinolin-4-ol. Anthraniloyl-CoA + 2 Malonyl-CoA <=> 2-Methylquinolin-4-ol + 3 CO2 + 3 CoA (R12049, EC 2.3.1.-). Catalysed by acyl carrier protein: acpP (B598_0534).
- Orotate + 5-Phospho-alpha-D-ribose 1-diphosphate <=> Orotidine 5'-phosphate. Orotidine 5'-phosphate + Diphosphate <=> Orotate + 5-Phospho-alpha-D-ribose 1-diphosphate (R01870, EC 2.4.2.10). Catalysed by orotate phosphoribosyltransferase: B598_0151.
- Starch <=> Maltodextrin. Starch + n H2O <=> (n+1) Maltodextrin (R11261, EC 3.2.1.68). Catalysed by isoamylase: glgX (B598_0447).
- 3-[(1-Carboxyvinyl)oxy]benzoate <=> 6-Amino-6-deoxyfutalosine. S-Adenosyl-L-methionine + 3-[(1-Carboxyvinyl)oxy]benzoate + H2O <=> 6-Amino-6-deoxyfutalosine + L-Methionine + HCO3- (R10667, EC 2.5.1.120). Catalysed by aminodeoxyfutalosine synthase: B598_0260.

The pathway described above: Metabolic pathways - Chlamydia psittaci GR9
KEGG pathway cpsg01100
